Eubacterium_rectale (ChildrenGutMicrobialGEMs): Reactions with no subsystem (part 1 of 3)
Organism: an organism that the file does not name
494 reactions.

1. Lysophospholipase L2 (2-acylglycerophosphoglycerol, n-C18:1), EC 3.1.1.5
   H2O + 2-Acyl-sn-glycero-3-phosphoglycerol octadec-11-enoyl <=> H+ + octadecenoate + Glycerophosphoglycerol  (cytosol)

2. Lysophospholipase L1 (2-acylglycerophosphoglycerol, n-C16:1) (periplasm), EC 3.1.1.5
   H2O + 1-Acyl-sn-glycero-3-phosphoglycerol hexadec-9-enoyl <=> H+ + Glycerophosphoglycerol + hexadecenoate  (cytosol)

3. Lysophospholipase L1 (2-acylglycerophosphoglycerol, n-C18:1) (periplasm), EC 3.1.1.5
   H2O + 1-Acyl-sn-glycero-3-phosphoglycerol octadec-11-enoyl <=> H+ + octadecenoate + Glycerophosphoglycerol  (cytosol)

4. Lysophospholipase L1 (2-acylglycerophosphoglycerol, n-C14:1) (periplasm), EC 3.1.1.5
   H2O + 1-Acyl-sn-glycero-3-phosphoglycerol tetradec-7-enoyl <=> H+ + Glycerophosphoglycerol + tetradecenoate  (cytosol)

5. Glycerophosphodiester phosphodiesterase (Glycerophosphoglycerol), EC 3.1.4.46
   H2O + Glycerophosphoglycerol <=> Glycerol-3-phosphate + Glycerol  (cytosol)

6. Lysophospholipase L1 (2-acylglycerophosphotidate, n-C16:1) (periplasm), EC 3.1.1.5
   H2O + 1-hexadec-9-enoyl-sn-glycerol 3-phosphate <=> H+ + hexadecenoate + Glycerol-3-phosphate  (cytosol)

7. Lysophospholipase L2 (2-acylglycerophosphotidate, n-C18:1), EC 3.1.1.5
   H2O + 2-octadec-11-enoyl-sn-glycerol 3-phosphate <=> H+ + octadecenoate + Glycerol-3-phosphate  (cytosol)

8. isoheptadecanoyl-CDPdiacylglycerol:sn-glycerol-3-phosphate 3-phosphatidyltransferase, EC 2.7.8.5
   Glycerol-3-phosphate + CDP-1,2-diisoheptadecanoylglycerol <=> CMP + Diisoheptadecanoylphosphatidylglycerophosphate  (cytosol)

9. isoheptadecanoyl-Phosphatidylglycerophosphate phosphohydrolase, EC 3.1.3.27
   H2O + Diisoheptadecanoylphosphatidylglycerophosphate => H+ + Phosphate + Diisoheptadecanoylphosphatidylglycerol  (cytosol)

10. isoheptadecanoyl-cardiolipin synthase
   2 Diisoheptadecanoylphosphatidylglycerol <=> Glycerol + Isoheptadecanoylcardiolipin (B. subtilis)  (cytosol)

11. isopentadecanoyl-cardiolipin synthase
   2 Diisopentadecanoylphosphatidylglycerol <=> Isopentadecanoylcardiolipin (B. subtilis) + Glycerol  (cytosol)

12. palmitoyl-cardiolipin synthase
   2 Phosphatidylglycerol dihexadecanoyl <=> Glycerol + Palmitoylcardiolipin (B. subtilis)  (cytosol)

13. anteisoheptadecanoyl-cardiolipin synthase
   2 Dianteisoheptadecanoylphosphatidylglycerol <=> Glycerol + Anteisoheptadecanoylcardiolipin (B. subtilis)  (cytosol)

14. anteisopentadecanoyl-cardiolipin synthase
   2 Dianteisopentadecanoylphosphatidylglycerol <=> Glycerol + Anteisopentadecanoylcardiolipin (B. subtilis)  (cytosol)

15. myristoyl-cardiolipin synthase
   2 Phosphatidylglycerol ditetradecanoyl <=> Glycerol + Myristoylcardiolipin (B. subtilis)  (cytosol)

16. isohexadecanoyl-cardiolipin synthase
   2 Diisohexadecanoylphosphatidylglycerol <=> Glycerol + Isohexadecanoylcardiolipin (B. subtilis)  (cytosol)

17. isotetradecanoyl-cardiolipin synthase
   2 Diisotetradecanoylphosphatidylglycerol <=> Glycerol + Isotetradecanoylcardiolipin (B. subtilis)  (cytosol)

18. stearoyl-cardiolipin synthase
   2 Phosphatidylglycerol dioctadecanoyl <=> Glycerol + Stearoylcardiolipin (B. subtilis)  (cytosol)

19. GramPositiveBiomass auto biomass
   0.186842 L-Threonine + 0.409331 Glycine + 41.2914 ATP + 0.00793966 CoA + 0.193398 L-Arginine + 37.16 H2O + 0.00793966 NAD + 0.0163665 TTP + 0.113498 L-Methionine + 0.267561 L-Alanine + 0.00793966 NADP + 0.00793966 Pyridoxal phosphate + 0.0424026 GTP + 0.00793966 ACP + 0.00793966 Riboflavin + 0.261005 L-Glutamate + 0.148326 L-Aspartate + 0.00858713 Dianteisoheptadecanoylphosphatidylglycerol + 0.216753 L-Serine + 0.00793966 Siroheme + 0.00793966 Fe2+ + 0.0261242 CTP + 0.161028 L-Proline + 0.00180606 Bactoprenyl diphosphate + 0.00180606 Peptidoglycan polymer (n subunits) + 0.056954 L-Cysteine + 0.00793966 Sulfate + 0.00793966 Putrescine + 0.00793966 Spermidine + 0.261005 L-Glutamine + 0.0163665 dATP + 0.34746 L-Leucine + 0.11104 L-Tyrosine + 0.00793966 Tetrahydrofolate + 0.00793966 K+ + 0.00793966 S-Adenosyl-L-methionine + Protein biosynthesis + 0.00793966 5-Methyltetrahydrofolate + 0.00793966 10-Formyltetrahydrofolate + 0.0282247 UTP + DNA replication + 0.00793966 Co2+ + 0.00793966 GSH + 0.148326 L-Asparagine + 0.00858713 Isoheptadecanoylcardiolipin (B. subtilis) + 0.00858713 Diisoheptadecanoylphosphatidylglycerol + 0.00793966 FAD + 0.00858713 Anteisoheptadecanoylcardiolipin (B. subtilis) + 0.0544956 L-Tryptophan + 0.00793966 Ubiquinone-8 + 0.00793966 Calomide + 0.00793966 TPP + RNA transcription + 0.00180606 glycerol teichoic acid (n=45), linked, glucose substituted + 0.270429 L-Isoleucine + 0.176189 L-Phenylalanine + 0.00858713 Dianteisoheptadecanoylphosphatidylethanolamine + 0.00793966 2-Demethylmenaquinone 8 + 0.0105099 dGTP + 0.323695 L-Lysine + 0.0819482 L-Histidine + 0.00793966 Cl- + 0.00793966 Menaquinone 8 + 0.00858713 Diisoheptadecanoylphosphatidylethanolamine + 0.00858713 phosphatidylethanolamine dioctadecanoyl + 0.00793966 Zn2+ + 0.0105099 dCTP + 0.307716 L-Valine + 0.00180606 glycerol teichoic acid (n=45), linked, unsubstituted + 0.00793966 Cu2+ + 0.00858713 Stearoylcardiolipin (B. subtilis) + 0.00858713 Phosphatidylglycerol dioctadecanoyl + 0.00180606 glycerol teichoic acid (n=45), linked, D-ala substituted + 0.00793966 Mg + 0.00793966 fe3 + 0.00180606 Stearoyllipoteichoic acid (n=24), linked, glucose substituted + 0.00180606 Anteisoheptadecanoyllipoteichoic acid (n=24), linked, unsubstituted + 0.00180606 Isoheptadecanoyllipoteichoic acid (n=24), linked, glucose substituted + 0.00180606 Isoheptadecanoyllipoteichoic acid (n=24), linked, D-alanine substituted + 0.00793966 Mn2+ + 0.00180606 Anteisoheptadecanoyllipoteichoic acid (n=24), linked, glucose substituted + 0.00180606 Anteisoheptadecanoyllipoteichoic acid (n=24), linked, D-alanine substituted + 0.00180606 Stearoyllipoteichoic acid (n=24), linked, D-alanine substituted + 0.00180606 Isoheptadecanoyllipoteichoic acid (n=24), linked, N-acetyl-D-glucosamine + 0.00793966 Ca2+ + 0.00180606 Stearoyllipoteichoic acid (n=24), linked, N-acetyl-D-glucosamine + 0.00180606 Stearoyllipoteichoic acid (n=24), linked, unsubstituted + 0.00180606 tcam + 0.00180606 Anteisoheptadecanoyllipoteichoic acid (n=24), linked, N-acetyl-D-glucosamine + 0.00793966 Heme + 0.00180606 Isoheptadecanoyllipoteichoic acid (n=24), linked, unsubstituted => 0.184899 PPi + 41.257 H+ + 41.257 ADP + 41.2491 Phosphate + 0.00722423 Peptidoglycan polymer (n-1 subunits) + 0.00793966 Dimethylbenzimidazole + 0.00793966 Cobinamide + 0.00793966 apo-ACP + Biomass  (cytosol)

20. Peptidoglycan subunit synthesis
   Peptidoglycan polymer (n-1 subunits) + Undecaprenyl-diphospho-N-acetylmuramoyl--N-acetylglucosamine-L-ala-D-glu-meso-2-6-diaminopimeloyl-D-ala-D-ala <=> Bactoprenyl diphosphate + Peptidoglycan polymer (n subunits)  (cytosol)

21. Teichoic acid (glucose substituted) export, EC 3.6.3.40
   Peptidoglycan polymer (n-1 subunits) + Prenol-45n teichoic acid-glucose substituted <=> Undecaprenylphosphate + glycerol teichoic acid (n=45), linked, glucose substituted  (cytosol)

22. Teichoic acid (unsubstituted) export, EC 3.6.3.40
   Peptidoglycan polymer (n-1 subunits) + Prenol-45n teichoic acid <=> Undecaprenylphosphate + glycerol teichoic acid (n=45), linked, unsubstituted  (cytosol)

23. Teichoic acid (D-alanine substituted) export, EC 3.6.3.40
   Peptidoglycan polymer (n-1 subunits) + Prenol-45n teichoic acid-alanine substituted <=> Undecaprenylphosphate + glycerol teichoic acid (n=45), linked, D-ala substituted  (cytosol)

24. UDP-N-acetylglucosamine:undecaprenylphosphate N-acetylglucosamine -1-phosphate transferase, EC 2.7.8.33
   UDP-N-acetylglucosamine + Undecaprenylphosphate => Undecaprenyl diphospho N-acetyl-glucosamine + UMP  (cytosol)
   Genes: unknown gene

25. UDP-N-acetyl-D-mannosamine:N-acetyl-beta-D-, EC 2.4.1.187
   Undecaprenyl diphospho N-acetyl-glucosamine + UDP-N-acetyl-D-mannosamine <=> N-Acetyl-beta-D-mannosaminyl-1,4-N-acetyl-D- glucosaminyldiphosphoundecaprenol + UDP  (cytosol)

26. CDP-glycerol:poly(glycerophosphate) glycerophosphotransferase, EC 2.7.8.12
   N-Acetyl-beta-D-mannosaminyl-1,4-N-acetyl-D- glucosaminyldiphosphoundecaprenol + 45 CDPglycerol => 45 CMP + Prenol-45n teichoic acid  (cytosol)
   Genes: unknown gene

27. Poly(glycerol-phosphate) alpha-glucosyltransferase, EC 2.4.1.52
   45 UDP-glucose + Prenol-45n teichoic acid => 45 UDP + Prenol-45n teichoic acid-glucose substituted  (cytosol)
   Genes: unknown gene

28. D-alanine-poly(phosphoribitol) ligase, EC 6.1.1.13
   45 ATP + 45 D-Alanine + Prenol-45n teichoic acid => 45 PPi + 45 AMP + Prenol-45n teichoic acid-alanine substituted  (cytosol)
   Genes: unknown gene

29. anteisoheptadecanoyl-glycerol-3-phosphate O-acyltransferase, EC 2.3.1.15
   fa12coa + Glycerol-3-phosphate => 1-anteisoheptadecanoyl-sn-glycerol 3-phosphate + CoA  (cytosol)

30. anteisoheptadecanoyl-1-acylglycerol-3-phosphate O-acyltransferase, EC 2.3.1.51
   1-anteisoheptadecanoyl-sn-glycerol 3-phosphate + fa12coa => 1,2-dianteisoheptadecanoyl-sn-glycerol 3-phosphate + CoA  (cytosol)

31. anteisoheptadecanoyl-phosphatidate cytidylyltransferase, EC 2.7.7.41
   1,2-dianteisoheptadecanoyl-sn-glycerol 3-phosphate + CTP <=> PPi + CDP-1,2-dianteisoheptadecanoylglycerol  (cytosol)

32. anteisoheptadecanoyl-CDPdiacylglycerol-serine O-phosphatidyltransferase, EC 2.7.8.8
   L-Serine + CDP-1,2-dianteisoheptadecanoylglycerol => H+ + CMP + Dianteisoheptadecanoylphosphatidylserine  (cytosol)

33. anteisoheptadecanoyl-phosphatidylserine decarboxylase, EC 4.1.1.65
   2 H+ + Dianteisoheptadecanoylphosphatidylserine <=> CO2 + Dianteisoheptadecanoylphosphatidylethanolamine  (cytosol)

34. anteisoheptadecanoyl-CDPdiacylglycerol:sn-glycerol-3-phosphate 3-phosphatidyltransferase, EC 2.7.8.5
   Glycerol-3-phosphate + CDP-1,2-dianteisoheptadecanoylglycerol <=> CMP + Dianteisoheptadecanoylphosphatidylglycerophosphate  (cytosol)

35. anteisoheptadecanoyl-Phosphatidylglycerophosphate phosphohydrolase, EC 3.1.3.27
   H2O + Dianteisoheptadecanoylphosphatidylglycerophosphate => H+ + Phosphate + Dianteisoheptadecanoylphosphatidylglycerol  (cytosol)

36. anteisoheptadecanoyl-Diacylglycerol kinase, EC 2.7.1.107
   ATP + 1,2-Dianteisoheptadecanoyl-sn-glycerol <=> ADP + 1,2-dianteisoheptadecanoyl-sn-glycerol 3-phosphate  (cytosol)

37. Lysophospholipase L2 (2-acylglycerophosphotidate, n-C18:0), EC 3.1.1.5
   H2O + 2-octadecanoyl-sn-glycerol 3-phosphate <=> H+ + Glycerol-3-phosphate + ocdca  (cytosol)

38. myristoyl-glycerol-3-phosphate O-acyltransferase, EC 2.3.1.15
   Glycerol-3-phosphate + Myristoyl-CoA => CoA + 1-tetradecanoyl-sn-glycerol 3-phosphate  (cytosol)

39. myristoyl-1-acylglycerol-3-phosphate O-acyltransferase, EC 2.3.1.51
   1-tetradecanoyl-sn-glycerol 3-phosphate + Myristoyl-CoA => CoA + 1,2-ditetradecanoyl-sn-glycerol 3-phosphate  (cytosol)

40. diacylglycerol kinase (n-C14:0), EC 2.7.1.107
   ATP + 1,2-Diacyl-sn-glycerol ditetradecanoyl <=> ADP + 1,2-ditetradecanoyl-sn-glycerol 3-phosphate  (cytosol)

41. CDP-diacylglycerol synthetase (n-C14:0), EC 2.7.7.41
   CTP + 1,2-ditetradecanoyl-sn-glycerol 3-phosphate <=> PPi + CDP-1,2-ditetradecanoylglycerol  (cytosol)

42. Phosphatidylserine syntase (n-C14:0), EC 2.7.8.8
   L-Serine + CDP-1,2-ditetradecanoylglycerol => H+ + CMP + phosphatidylserine ditetradecanoyl  (cytosol)

43. Phosphatidylserine decarboxylase (n-C14:0), EC 4.1.1.65
   2 H+ + phosphatidylserine ditetradecanoyl <=> CO2 + phosphatidylethanolamine ditetradecanoyl  (cytosol)

44. Phosphatidylglycerol synthase (n-C14:0), EC 2.7.8.5
   Glycerol-3-phosphate + CDP-1,2-ditetradecanoylglycerol <=> CMP + Phosphatidylglycerophosphate ditetradecanoyl  (cytosol)

45. phosphatidylglycerol phosphate phosphatase (n-C14:0), EC 3.1.3.27
   H2O + Phosphatidylglycerophosphate ditetradecanoyl => H+ + Phosphate + Phosphatidylglycerol ditetradecanoyl  (cytosol)

46. Lysophospholipase L1 (2-acylglycerophosphotidate, n-C14:0) (periplasm), EC 3.1.1.5
   H2O + 1-tetradecanoyl-sn-glycerol 3-phosphate <=> H+ + Glycerol-3-phosphate + Myristic acid  (cytosol)

47. glycerol-3-phosphate acyltransferase (C16:0), EC 2.3.1.15
   Glycerol-3-phosphate + Palmitoyl-ACP => ACP + 1-hexadecanoyl-sn-glycerol 3-phosphate  (cytosol)

48. 2-methylpropionyl-CoA:[acyl-carrier-protein] transferase, EC 2.3.1.0
   ACP + Isobutyryl-CoA <=> CoA + isobutyryl-ACP  (cytosol)

49. 2-methylpropionyl-ACP:malonyl-[acyl-carrier-protein] C-acyltransferase (decarboxylating), EC 2.3.1.0
   H+ + isobutyryl-ACP + Malonyl-acyl-carrierprotein- => CO2 + ACP + 4-methyl-3-oxo-pentanoyl-ACP  (cytosol)

50. hexadecanoyl-ACP:[acyl-carrier-protein] transferase, EC 2.3.1.2
   CoA + hexadecanoyl-acp <=> ACP + Palmitoyl-CoA  (cytosol)

51. palmitoyl-1-acylglycerol-3-phosphate O-acyltransferase, EC 2.3.1.51
   Palmitoyl-CoA + 1-hexadecanoyl-sn-glycerol 3-phosphate => CoA + 1,2-dihexadecanoyl-sn-glycerol 3-phosphate  (cytosol)

52. diacylglycerol kinase (n-C16:0), EC 2.7.1.107
   ATP + 1,2-Diacyl-sn-glycerol dihexadecanoyl <=> ADP + 1,2-dihexadecanoyl-sn-glycerol 3-phosphate  (cytosol)

53. CDP-diacylglycerol synthetase (n-C16:0), EC 2.7.7.41
   1,2-dihexadecanoyl-sn-glycerol 3-phosphate + CTP <=> PPi + CDP-1,2-dihexadecanoylglycerol  (cytosol)

54. Phosphatidylserine syntase (n-C16:0), EC 2.7.8.8
   L-Serine + CDP-1,2-dihexadecanoylglycerol => H+ + CMP + phosphatidylserine dihexadecanoyl  (cytosol)

55. Phosphatidylserine decarboxylase (n-C16:0), EC 4.1.1.65
   2 H+ + phosphatidylserine dihexadecanoyl <=> CO2 + phosphatidylethanolamine dihexadecanoyl  (cytosol)

56. Phosphatidylglycerol synthase (n-C16:0), EC 2.7.8.5
   Glycerol-3-phosphate + CDP-1,2-dihexadecanoylglycerol <=> CMP + Phosphatidylglycerophosphate dihexadecanoyl  (cytosol)

57. phosphatidylglycerol phosphate phosphatase (n-C16:0), EC 3.1.3.27
   H2O + Phosphatidylglycerophosphate dihexadecanoyl => H+ + Phosphate + Phosphatidylglycerol dihexadecanoyl  (cytosol)

58. palmitoyl-glycerol-3-phosphate O-acyltransferase, EC 2.3.1.15
   Glycerol-3-phosphate + Palmitoyl-CoA => CoA + 1-hexadecanoyl-sn-glycerol 3-phosphate  (cytosol)

59. Lysophospholipase L1 (2-acylglycerophosphotidate, n-C16:0) (periplasm), EC 3.1.1.5
   H2O + 1-hexadecanoyl-sn-glycerol 3-phosphate <=> H+ + Glycerol-3-phosphate + Palmitate  (cytosol)

60. anteisopentadecanoyl-glycerol-3-phosphate O-acyltransferase, EC 2.3.1.15
   Glycerol-3-phosphate + fa4coa => CoA + 1-anteisopentadecanoyl-sn-glycerol 3-phosphate  (cytosol)

61. anteisopentadecanoyl-1-acylglycerol-3-phosphate O-acyltransferase, EC 2.3.1.51
   fa4coa + 1-anteisopentadecanoyl-sn-glycerol 3-phosphate => CoA + 1,2-dianteisopentadecanoyl-sn-glycerol 3-phosphate  (cytosol)

62. anteisopentadecanoyl-Diacylglycerol kinase, EC 2.7.1.107
   ATP + 1,2-Dianteisopentadecanoyl-sn-glycerol <=> ADP + 1,2-dianteisopentadecanoyl-sn-glycerol 3-phosphate  (cytosol)

63. anteisopentadecanoyl-phosphatidate cytidylyltransferase, EC 2.7.7.41
   CTP + 1,2-dianteisopentadecanoyl-sn-glycerol 3-phosphate <=> PPi + CDP-1,2-dianteisopentadecanoylglycerol  (cytosol)

64. anteisopentadecanoyl-CDPdiacylglycerol-serine O-phosphatidyltransferase, EC 2.7.8.8
   L-Serine + CDP-1,2-dianteisopentadecanoylglycerol => H+ + CMP + Dianteisopentadecanoylphosphatidylserine  (cytosol)

65. anteisopentadecanoyl-phosphatidylserine decarboxylase, EC 4.1.1.65
   2 H+ + Dianteisopentadecanoylphosphatidylserine <=> CO2 + Dianteisopentadecanoylphosphatidylethanolamine  (cytosol)

66. anteisopentadecanoyl-CDPdiacylglycerol:sn-glycerol-3-phosphate 3-phosphatidyltransferase, EC 2.7.8.5
   Glycerol-3-phosphate + CDP-1,2-dianteisopentadecanoylglycerol <=> CMP + Dianteisopentadecanoylphosphatidylglycerophosphate  (cytosol)

67. anteisopentadecanoyl-Phosphatidylglycerophosphate phosphohydrolase, EC 3.1.3.27
   H2O + Dianteisopentadecanoylphosphatidylglycerophosphate => H+ + Phosphate + Dianteisopentadecanoylphosphatidylglycerol  (cytosol)

68. glycerol-3-phosphate acyltransferase (C18:0), EC 2.3.1.15
   Glycerol-3-phosphate + Octadecanoyl-ACP => ACP + 1-octadecanoyl-sn-glycerol 3-phosphate  (cytosol)

69. 13-methyl-tetra-decanoyl-ACP:[acyl-carrier-protein] transferase, EC 2.3.1.0
   CoA + 13-methyl-tetra-decanoyl-ACP <=> ACP + fa3coa  (cytosol)

70. isopentadecanoyl-1-acylglycerol-3-phosphate O-acyltransferase, EC 2.3.1.51
   fa3coa + 1-isopentadecanoyl-sn-glycerol 3-phosphate => CoA + 1,2-diisopentadecanoyl-sn-glycerol 3-phosphate  (cytosol)

71. isopentadecanoyl-Diacylglycerol kinase, EC 2.7.1.107
   ATP + 1,2-Diisopentadecanoyl-sn-glycerol <=> ADP + 1,2-diisopentadecanoyl-sn-glycerol 3-phosphate  (cytosol)

72. isopentadecanoyl-phosphatidate cytidylyltransferase, EC 2.7.7.41
   CTP + 1,2-diisopentadecanoyl-sn-glycerol 3-phosphate <=> PPi + CDP-1,2-diisopentadecanoylglycerol  (cytosol)

73. isopentadecanoyl-CDPdiacylglycerol-serine O-phosphatidyltransferase, EC 2.7.8.8
   L-Serine + CDP-1,2-diisopentadecanoylglycerol => H+ + CMP + Diisopentadecanoylphosphatidylserine  (cytosol)

74. isopentadecanoyl-phosphatidylserine decarboxylase, EC 4.1.1.65
   2 H+ + Diisopentadecanoylphosphatidylserine <=> CO2 + Diisopentadecanoylphosphatidylethanolamine  (cytosol)

75. isopentadecanoyl-CDPdiacylglycerol:sn-glycerol-3-phosphate 3-phosphatidyltransferase, EC 2.7.8.5
   Glycerol-3-phosphate + CDP-1,2-diisopentadecanoylglycerol <=> CMP + Diisopentadecanoylphosphatidylglycerophosphate  (cytosol)

76. isopentadecanoyl-Phosphatidylglycerophosphate phosphohydrolase, EC 3.1.3.27
   H2O + Diisopentadecanoylphosphatidylglycerophosphate => H+ + Phosphate + Diisopentadecanoylphosphatidylglycerol  (cytosol)

77. isopentadecanoyl-glycerol-3-phosphate O-acyltransferase, EC 2.3.1.15
   Glycerol-3-phosphate + fa3coa => CoA + 1-isopentadecanoyl-sn-glycerol 3-phosphate  (cytosol)

78. 14-methyl-hexa-decanoyl-ACP:[acyl-carrier-protein] transferase, EC 2.3.1.0
   CoA + 14-methyl-hexa-decanoyl-ACP <=> fa12coa + ACP  (cytosol)

79. stearyl-ACP:[acyl-carrier-protein] transferase, EC 2.3.1.3
   CoA + Octodecanoyl-ACP <=> ACP + strcoa  (cytosol)

80. stearoyl-glycerol-3-phosphate O-acyltransferase, EC 2.3.1.15
   Glycerol-3-phosphate + strcoa => CoA + 1-octadecanoyl-sn-glycerol 3-phosphate  (cytosol)

81. Lysophospholipase L1 (2-acylglycerophosphotidate, n-C18:0) (periplasm), EC 3.1.1.5
   H2O + 1-octadecanoyl-sn-glycerol 3-phosphate <=> H+ + Glycerol-3-phosphate + ocdca  (cytosol)

82. Phosphatidylglycerol synthase (n-C18:1), EC 2.7.8.5
   Glycerol-3-phosphate + CDP-1,2-dioctadec-11-enoylglycerol <=> CMP + Phosphatidylglycerophosphate dioctadec-11-enoyl  (cytosol)

83. phosphatidylglycerol phosphate phosphatase (n-C18:1), EC 3.1.3.27
   H2O + Phosphatidylglycerophosphate dioctadec-11-enoyl => H+ + Phosphate + Phosphatidylglycerol dioctadec-11-enoyl  (cytosol)

84. Lysophospholipase L2 (2-acylglycerophosphotidate, n-C12:0), EC 3.1.1.5
   H2O + 2-dodecanoyl-sn-glycerol 3-phosphate <=> H+ + Glycerol-3-phosphate + ddca  (cytosol)

85. Lysophospholipase L2 (2-acylglycerophosphotidate, n-C16:1), EC 3.1.1.5
   H2O + 2-hexadec-9-enoyl-sn-glycerol 3-phosphate <=> H+ + hexadecenoate + Glycerol-3-phosphate  (cytosol)

86. isoheptadecanoyl-glycerol-3-phosphate O-acyltransferase, EC 2.3.1.15
   Glycerol-3-phosphate + fa11coa => CoA + 1-isoheptadecanoyl-sn-glycerol 3-phosphate  (cytosol)

87. isoheptadecanoyl-1-acylglycerol-3-phosphate O-acyltransferase, EC 2.3.1.51
   fa11coa + 1-isoheptadecanoyl-sn-glycerol 3-phosphate => CoA + 1,2-diisoheptadecanoyl-sn-glycerol 3-phosphate  (cytosol)

88. isoheptadecanoyl-Diacylglycerol kinase, EC 2.7.1.107
   ATP + 1,2-Diisoheptadecanoyl-sn-glycerol <=> ADP + 1,2-diisoheptadecanoyl-sn-glycerol 3-phosphate  (cytosol)

89. isoheptadecanoyl-phosphatidate cytidylyltransferase, EC 2.7.7.41
   CTP + 1,2-diisoheptadecanoyl-sn-glycerol 3-phosphate <=> PPi + CDP-1,2-diisoheptadecanoylglycerol  (cytosol)

90. isoheptadecanoyl-CDPdiacylglycerol-serine O-phosphatidyltransferase, EC 2.7.8.8
   L-Serine + CDP-1,2-diisoheptadecanoylglycerol => H+ + CMP + Diisoheptadecanoylphosphatidylserine  (cytosol)

91. isoheptadecanoyl-phosphatidylserine decarboxylase, EC 4.1.1.65
   2 H+ + Diisoheptadecanoylphosphatidylserine <=> CO2 + Diisoheptadecanoylphosphatidylethanolamine  (cytosol)

92. Lysophospholipase L1 (2-acylglycerophosphotidate, n-C18:1) (periplasm), EC 3.1.1.5
   H2O + 1-octadec-11-enoyl-sn-glycerol 3-phosphate <=> H+ + octadecenoate + Glycerol-3-phosphate  (cytosol)

93. Phosphatidylglycerol synthase (n-C14:1), EC 2.7.8.5
   Glycerol-3-phosphate + CDP-1,2-ditetradec-7-enoylglycerol <=> CMP + Phosphatidylglycerophosphate ditetradec-7-enoyl  (cytosol)

94. phosphatidylglycerol phosphate phosphatase (n-C14:1), EC 3.1.3.27
   H2O + Phosphatidylglycerophosphate ditetradec-7-enoyl => H+ + Phosphate + Phosphatidylglycerol ditetradec-7-enoyl  (cytosol)

95. glycerol-3-phosphate acyltransferase (C18:1), EC 2.3.1.15
   Glycerol-3-phosphate + Octadecenoyl-ACP => ACP + 1-octadec-11-enoyl-sn-glycerol 3-phosphate  (cytosol)

96. 3-methylbutanoyl-CoA:[acyl-carrier-protein] transferase, EC 2.3.1.0
   ACP + Isovaleryl-CoA <=> CoA + isovaleryl-ACP  (cytosol)

97. 3-methylbutanoyl-ACP:malonyl-[acyl-carrier-protein] C-acyltransferase (decarboxylating), EC 2.3.1.0
   H+ + Malonyl-acyl-carrierprotein- + isovaleryl-ACP => CO2 + ACP + 5-methyl-3-oxo-hexanoyl-ACP  (cytosol)

98. 14-methyl-pentadecanoyl-ACP:[acyl-carrier-protein] transferase, EC 2.3.1.0
   CoA + 14-methyl-pentadecanoyl-ACP <=> ACP + fa6coa  (cytosol)

99. isohexadecanoyl-1-acylglycerol-3-phosphate O-acyltransferase, EC 2.3.1.51
   1-isohexadecanoyl-sn-glycerol 3-phosphate + fa6coa => CoA + 1,2-diisohexadecanoyl-sn-glycerol 3-phosphate  (cytosol)

100. isohexadecanoyl-phosphatidate cytidylyltransferase, EC 2.7.7.41
   1,2-diisohexadecanoyl-sn-glycerol 3-phosphate + CTP <=> PPi + CDP-1,2-diisohexadecanoylglycerol  (cytosol)

101. isohexadecanoyl-CDPdiacylglycerol:sn-glycerol-3-phosphate 3-phosphatidyltransferase, EC 2.7.8.5
   Glycerol-3-phosphate + CDP-1,2-diisohexadecanoylglycerol <=> CMP + Diisohexadecanoylphosphatidylglycerophosphate  (cytosol)

102. isohexadecanoyl-Phosphatidylglycerophosphate phosphohydrolase, EC 3.1.3.27
   H2O + Diisohexadecanoylphosphatidylglycerophosphate => H+ + Phosphate + Diisohexadecanoylphosphatidylglycerol  (cytosol)

103. isohexadecanoyl-CDPdiacylglycerol-serine O-phosphatidyltransferase, EC 2.7.8.8
   L-Serine + CDP-1,2-diisohexadecanoylglycerol => H+ + CMP + Diisohexadecanoylphosphatidylserine  (cytosol)

104. isohexadecanoyl-phosphatidylserine decarboxylase, EC 4.1.1.65
   2 H+ + Diisohexadecanoylphosphatidylserine <=> CO2 + Diisohexadecanoylphosphatidylethanolamine  (cytosol)

105. isohexadecanoyl-Diacylglycerol kinase, EC 2.7.1.107
   ATP + 1,2-Diisohexadecanoyl-sn-glycerol <=> ADP + 1,2-diisohexadecanoyl-sn-glycerol 3-phosphate  (cytosol)

106. isohexadecanoyl-glycerol-3-phosphate O-acyltransferase, EC 2.3.1.15
   Glycerol-3-phosphate + fa6coa => CoA + 1-isohexadecanoyl-sn-glycerol 3-phosphate  (cytosol)

107. 12-methyl-tridecanoyl-ACP:[acyl-carrier-protein] transferase, EC 2.3.1.0
   CoA + 12-methyl-tridecanoyl-ACP <=> ACP + fa1coa  (cytosol)

108. isotetradecanoyl-glycerol-3-phosphate O-acyltransferase, EC 2.3.1.15
   Glycerol-3-phosphate + fa1coa => CoA + 1-isotetradecanoyl-sn-glycerol 3-phosphate  (cytosol)

109. isotetradecanoyl-1-acylglycerol-3-phosphate O-acyltransferase, EC 2.3.1.51
   fa1coa + 1-isotetradecanoyl-sn-glycerol 3-phosphate => CoA + 1,2-diisotetradecanoyl-sn-glycerol 3-phosphate  (cytosol)

110. isotetradecanoyl-Diacylglycerol kinase, EC 2.7.1.107
   ATP + 1,2-Diisotetradecanoyl-sn-glycerol <=> ADP + 1,2-diisotetradecanoyl-sn-glycerol 3-phosphate  (cytosol)

111. isotetradecanoyl-phosphatidate cytidylyltransferase, EC 2.7.7.41
   CTP + 1,2-diisotetradecanoyl-sn-glycerol 3-phosphate <=> PPi + CDP-1,2-diisotetradecanoylglycerol  (cytosol)

112. isotetradecanoyl-CDPdiacylglycerol:sn-glycerol-3-phosphate 3-phosphatidyltransferase, EC 2.7.8.5
   Glycerol-3-phosphate + CDP-1,2-diisotetradecanoylglycerol <=> CMP + Diisotetradecanoylphosphatidylglycerophosphate  (cytosol)

113. isotetradecanoyl-Phosphatidylglycerophosphate phosphohydrolase, EC 3.1.3.27
   H2O + Diisotetradecanoylphosphatidylglycerophosphate => H+ + Phosphate + Diisotetradecanoylphosphatidylglycerol  (cytosol)

114. isotetradecanoyl-CDPdiacylglycerol-serine O-phosphatidyltransferase, EC 2.7.8.8
   L-Serine + CDP-1,2-diisotetradecanoylglycerol => H+ + CMP + Diisotetradecanoylphosphatidylserine  (cytosol)

115. isotetradecanoyl-phosphatidylserine decarboxylase, EC 4.1.1.65
   2 H+ + Diisotetradecanoylphosphatidylserine <=> CO2 + Diisotetradecanoylphosphatidylethanolamine  (cytosol)

116. 12-methyl-tetra-decanoyl-ACP:[acyl-carrier-protein] transferase, EC 2.3.1.0
   CoA + 12-methyl-tetra-decanoyl-ACP <=> ACP + fa4coa  (cytosol)

117. 2-methylbutanoyl-CoA:[acyl-carrier-protein] transferase, EC 2.3.1.0
   ACP + 2-Methylbutyryl-CoA <=> CoA + 2-methylbutyryl-ACP  (cytosol)

118. 4-methyl-3-oxo-hexanoyl-ACP:malonyl-[acyl-carrier-protein] C-acyltransferase (decarboxylating), EC 2.3.1.0
   H+ + Malonyl-acyl-carrierprotein- + 2-methylbutyryl-ACP => CO2 + ACP + 4-methyl-3-oxo-hexanoyl-ACP  (cytosol)

119. tetradecanoyl-ACP:[acyl-carrier-protein] transferase, EC 2.3.1.1
   CoA + Myristoyl-ACP <=> ACP + Myristoyl-CoA  (cytosol)

120. 15-methyl-hexa-decanoyl-ACP:[acyl-carrier-protein] transferase, EC 2.3.1.0
   CoA + 15-methyl-hexa-decanoyl-ACP <=> ACP + fa11coa  (cytosol)

121. 4-methyl-3-oxo-hexanoyl-ACP:NADP+ oxidoreductase, EC 1.1.1.0
   H+ + NADPH + 4-methyl-3-oxo-hexanoyl-ACP <=> NADP + 4-methyl-3-hydroxy-hexanoyl-ACP  (cytosol)

122. 4-methyl-3-hydroxy-hexanoyl-ACP hydro-lyase, EC 4.2.1.0
   4-methyl-3-hydroxy-hexanoyl-ACP => H2O + 4-methyl-trans-hex-2-enoyl-ACP  (cytosol)
   Genes: unknown gene

123. 4-methyl-trans-hex-2-enoyl-ACP:NADP+ oxidoreductase (A-specific), EC 1.3.1.0
   H+ + NADPH + 4-methyl-trans-hex-2-enoyl-ACP => NADP + 4-methyl-hexanoyl-ACP  (cytosol)
   Genes: unknown gene

124. 4-methyl-hexanoyl-ACP:malonyl-[acyl-carrier-protein] C-acyltransferase (decarboxylating), EC 2.3.1.0
   H+ + Malonyl-acyl-carrierprotein- + 4-methyl-hexanoyl-ACP => CO2 + ACP + 6-methyl-3-oxo-octanoyl-ACP  (cytosol)

125. 6-methyl-3-oxo-octanoyl-ACP:NADP+ oxidoreductase, EC 1.1.1.0
   H+ + NADPH + 6-methyl-3-oxo-octanoyl-ACP <=> NADP + 6-methyl-3-hydroxy-octanoyl-ACP  (cytosol)

126. 6-methyl-3-hydroxy-octanoyl-ACP hydro-lyase, EC 4.2.1.0
   6-methyl-3-hydroxy-octanoyl-ACP => H2O + 6-methyl-trans-oct-2-enoyl-ACP  (cytosol)
   Genes: unknown gene

127. 6-methyl-trans-oct-2-enoyl-ACP:NADP+ oxidoreductase (A-specific), EC 1.3.1.0
   H+ + NADPH + 6-methyl-trans-oct-2-enoyl-ACP => NADP + 6-methyl-octanoyl-ACP  (cytosol)
   Genes: unknown gene

128. 6-methyl-octanoyl-ACP:malonyl-[acyl-carrier-protein] C-acyltransferase (decarboxylating), EC 2.3.1.0
   H+ + Malonyl-acyl-carrierprotein- + 6-methyl-octanoyl-ACP => CO2 + ACP + 8-methyl-3-oxo-decanoyl-ACP  (cytosol)

129. 8-methyl-3-oxo-decanoyl-ACP:NADP+ oxidoreductase, EC 1.1.1.0
   H+ + NADPH + 8-methyl-3-oxo-decanoyl-ACP <=> NADP + 8-methyl-3-hydroxy-decanoyl-ACP  (cytosol)

130. 8-methyl-3-hydroxy-decanoyl-ACP hydro-lyase, EC 4.2.1.0
   8-methyl-3-hydroxy-decanoyl-ACP => H2O + 8-methyl-trans-dec-2-enoyl-ACP  (cytosol)
   Genes: unknown gene

131. 8-methyl-trans-dec-2-enoyl-ACP:NADP+ oxidoreductase (A-specific), EC 1.3.1.0
   H+ + NADPH + 8-methyl-trans-dec-2-enoyl-ACP => NADP + 8-methyl-decanoyl-ACP  (cytosol)
   Genes: unknown gene

132. 8-methyl-decanoyl-ACP:malonyl-[acyl-carrier-protein] C-acyltransferase (decarboxylating), EC 2.3.1.0
   H+ + Malonyl-acyl-carrierprotein- + 8-methyl-decanoyl-ACP => CO2 + ACP + 10-methyl-3-oxo-dodecanoyl-ACP  (cytosol)

133. 10-methyl-3-oxo-dodecanoyl-ACP:NADP+ oxidoreductase, EC 1.1.1.0
   H+ + NADPH + 10-methyl-3-oxo-dodecanoyl-ACP <=> NADP + 10-methyl-3-hydroxy-dodecanoyl-ACP  (cytosol)

134. 10-methyl-3-hydroxy-dodecanoyl-ACP hydro-lyase, EC 4.2.1.0
   10-methyl-3-hydroxy-dodecanoyl-ACP => H2O + 10-methyl-trans-dodec-2-enoyl-ACP  (cytosol)
   Genes: unknown gene

135. 10-methyl-trans-dodec-2-enoyl-ACP:NADP+ oxidoreductase (A-specific), EC 1.3.1.0
   H+ + NADPH + 10-methyl-trans-dodec-2-enoyl-ACP => NADP + 10-methyl-dodecanoyl-ACP  (cytosol)
   Genes: unknown gene

136. 10-methyl-dodecanoyl-ACP:malonyl-[acyl-carrier-protein] C-acyltransferase (decarboxylating), EC 2.3.1.0
   H+ + Malonyl-acyl-carrierprotein- + 10-methyl-dodecanoyl-ACP => CO2 + ACP + 12-methyl-3-oxo-tetra-decanoyl-ACP  (cytosol)

137. 12-methyl-3-oxo-tetra-decanoyl-ACP:NADP+ oxidoreductase, EC 1.1.1.0
   H+ + NADPH + 12-methyl-3-oxo-tetra-decanoyl-ACP <=> NADP + 12-methyl-3-hydroxy-tetra-decanoyl-ACP  (cytosol)

138. 12-methyl-3-hydroxy-tetra-decanoyl-ACP hydro-lyase, EC 4.2.1.0
   12-methyl-3-hydroxy-tetra-decanoyl-ACP => H2O + 12-methyl-trans-tetra-dec-2-enoyl-ACP  (cytosol)
   Genes: unknown gene

139. 12-methyl-trans-tetra-dec-2-enoyl-ACP:NADP+ oxidoreductase (A-specific), EC 1.3.1.0
   H+ + NADPH + 12-methyl-trans-tetra-dec-2-enoyl-ACP => NADP + 12-methyl-tetra-decanoyl-ACP  (cytosol)
   Genes: unknown gene

140. 12-methyl-tetra-decanoyl-ACP:malonyl-[acyl-carrier-protein] C-acyltransferase (decarboxylating), EC 2.3.1.0
   H+ + Malonyl-acyl-carrierprotein- + 12-methyl-tetra-decanoyl-ACP => CO2 + ACP + 14-methyl-3-oxo-hexa-decanoyl-ACP  (cytosol)

141. 14-methyl-3-oxo-hexa-decanoyl-ACP:NADP+ oxidoreductase, EC 1.1.1.0
   H+ + NADPH + 14-methyl-3-oxo-hexa-decanoyl-ACP <=> NADP + 14-methyl-3-hydroxy-hexa-decanoyl-ACP  (cytosol)